One subsystem of HT29 (SysBioChalmers/EnzymeConstrained_humanModels), a genome-scale metabolic model of Homo sapiens: 16 reactions and 50 genes.

reaction | equation | compartment | EC | gene rule | PMID
HMR_0787 | glucosylceramide pool + H2O → ceramide pool + glucose | lysosome | 3.2.1.45 | GBA1 or SAPCD1 | -
HMR_0794 | dehydroepiandrosterone sulfate + H2O → dehydroepiandrosterone + H+ + sulfate | cytosol | 3.1.6.2 | STS | -
HMR_0797 | H2O + SM pool → ceramide pool + H+ + phosphocholine | lysosome | 3.1.4.12 | SMPD3 or SMPD2 or SMPD4 | -
Beta-N-Acetylhexosaminidase | globoside + H2O → globotriaosylceramide + N-acetylgalactosamine | lysosome | 3.2.1.52 | HEXB or HEXD or HEXA | -
HMR_0804 | globotriaosylceramide + H2O → galactose + LacCer pool | lysosome | 3.2.1.52 | HEXB or HEXD or HEXA | -
HMR_0919 | ceramide pool + UDP-galactose → D-galactosyl-N-acylsphingosine + H+ + UDP | cytosol | 2.4.1.45 | UGT8 | 9125199, 423891
HMR_0924 | D-galactosyl-N-acylsphingosine + UDP-galactose → digalactosylceramide + H+ + UDP | cytosol | 2.4.1.- | GLT8D1 or B4GALT7 or PIGV or PIGB or POMGNT1 or B4GALT1 or UGGT2 or GALNT7 or B4GALT2 or B4GALT6 or PIGZ or B4GALT4 or STT3A or UGGT1 or B4GALNT3 or PIGM or OGT or B4GALT5 or B4GALT3 or B3GALNT2 or POGLUT1 or STT3B or B3GNT2 or POFUT3 or QTGAL or B3GNT5 or B3GNT3 or B3GALT5 or B3GLCT or ENSG00000189366 or FUT4 or POFUT4 or B3GNT9 | 7930586
HMR_0920 | ceramide pool + UDP-galactose → D-galactosyl-N-acylsphingosine + H+ + UDP | Golgi apparatus | 2.4.1.45 | UGT8 | 9125199, 423891
HMR_0925 | D-galactosyl-N-acylsphingosine + UDP-galactose → digalactosylceramide + H+ + UDP | Golgi apparatus | 2.4.1.- | GLT8D1 or B4GALT7 or PIGV or PIGB or POMGNT1 or B4GALT1 or UGGT2 or GALNT7 or B4GALT2 or B4GALT6 or PIGZ or B4GALT4 or STT3A or UGGT1 or B4GALNT3 or PIGM or OGT or B4GALT5 or B4GALT3 or B3GALNT2 or POGLUT1 or STT3B or B3GNT2 or POFUT3 or QTGAL or B3GNT5 or B3GNT3 or B3GALT5 or B3GLCT or ENSG00000189366 or FUT4 or POFUT4 or B3GNT9 | 7930586
HMR_0921 | ceramide pool + UDP-galactose → D-galactosyl-N-acylsphingosine + H+ + UDP | endoplasmic reticulum | 2.4.1.45 | UGT8 | 9125199, 423891
HMR_0926 | glucosylceramide pool + UDP-galactose → H+ + LacCer pool + UDP | cytosol | 2.4.1.- | GLT8D1 or B4GALT7 or PIGV or PIGB or POMGNT1 or B4GALT1 or UGGT2 or GALNT7 or B4GALT2 or B4GALT6 or PIGZ or B4GALT4 or STT3A or UGGT1 or B4GALNT3 or PIGM or OGT or B4GALT5 or B4GALT3 or B3GALNT2 or POGLUT1 or STT3B or B3GNT2 or POFUT3 or QTGAL or B3GNT5 or B3GNT3 or B3GALT5 or B3GLCT or ENSG00000189366 or FUT4 or POFUT4 or B3GNT9 | 11172001
HMR_0790 | H2O + sulfatide → D-galactosyl-N-acylsphingosine + H+ + sulfate | lysosome | 3.1.6.8 | ARSD or ARSA or ARSL | -
HMR_0792 | D-galactosyl-N-acylsphingosine + PAPS → H+ + PAP + sulfatide | lysosome | 2.8.2.11 | GAL3ST1 | -
HMR_0826 | GM3 + H2O → LacCer pool + N-acetylneuraminate | lysosome | 3.2.1.18 | NEU3 or NEU1 | -
HMR 0835 | GM2 + GM2A → GM2A-GM2 | lysosome | - | GM2A | -
Beta-N-Acetylhexosaminidase | GM2A-GM2 + H2O → GM2A + GM3 + N-acetylgalactosamine | lysosome | 3.2.1.52 | HEXB or HEXD or HEXA | -

Genes: GBA1, SAPCD1, ARSD, ARSA, ARSL, GAL3ST1, STS, SMPD3, SMPD2, SMPD4, HEXB, HEXD, HEXA, NEU3, NEU1, GM2A, UGT8, GLT8D1, B4GALT7, PIGV, PIGB, POMGNT1, B4GALT1, UGGT2, GALNT7, B4GALT2, B4GALT6, PIGZ, B4GALT4, STT3A, UGGT1, B4GALNT3, PIGM, OGT, B4GALT5, B4GALT3, B3GALNT2, POGLUT1, STT3B, B3GNT2, POFUT3, QTGAL, B3GNT5, B3GNT3, B3GALT5, B3GLCT, ENSG00000189366, FUT4, POFUT4, B3GNT9

Subsystem: Glycosphingolipid metabolism